The Consensus Genome-Scale Metabolic Model of Yeast (hongzhonglu/digital_cell_course): Oxidative phosphorylation
Organism: Saccharomyces cerevisiae S288C
13 reactions and 56 genes.

reaction | equation | compartment | EC | gene rule | PMID
ATP synthase | ADP [mitochondrion] + 3 H+ [cytoplasm] + phosphate [mitochondrion] → ATP [mitochondrion] + 2 H+ [mitochondrion] + H2O [mitochondrion] | several | 3.6.3.14 | ATP8 and ATP6 and OLI1 and ATP1 and ATP3 and ATP16 and ATP5 and ATP17 and ATP2 and ATP7 and ATP14 and ATP18 and ATP4 and ATP15 and TIM11 and ATP20 and ATP19 | 6223276, 10576729
inorganic diphosphatase | diphosphate + H2O → H+ + 2 phosphate | cytoplasm | 3.6.1.1 | IPP1 | 8224193
inorganic diphosphatase | diphosphate + H2O → H+ + 2 phosphate | mitochondrion | 3.6.1.1 | PPA2 | 1648084
NADH dehydrogenase, cytosolic/mitochondrial | H+ [cytoplasm] + NADH [cytoplasm] + ubiquinone-6 [mitochondrion] → NAD [cytoplasm] + ubiquinol-6 [mitochondrion] | several | 1.6.5.9 | NDE2 or NDE1 | 9733747
NADH:ubiquinone oxidoreductase | H+ + NADH + ubiquinone-6 → NAD + ubiquinol-6 | mitochondrion | 1.6.5.9 | NDI1 | -
polyphosphate polymerase, c | 2 ATP [cytoplasm] + H2O [cytoplasm] → 2 ADP [cytoplasm] + H+ [cytoplasm] + polyphosphate [vacuole] | several | 2.7.4.1 | VTC4 | -
polyphosphate phosphohydrolase, v | H2O + polyphosphate ⇌ H+ + 2 phosphate | vacuole | 3.6.1.10, 3.6.1.11 | PPX1 or PPN1 | -
polyphosphate phosphohydrolase, m | H2O + polyphosphate ⇌ H+ + 2 phosphate | mitochondrion | 3.6.1.10, 3.6.1.11 | PPX1 or PPN1 | -
polyphosphate phosphohydrolase, n | H2O + polyphosphate ⇌ H+ + 2 phosphate | nucleus | 3.6.1.10, 3.6.1.11 | PPX1 or PPN1 | -
ferrocytochrome-c:hydrogen-peroxide oxidoreductase | 2 ferrocytochrome c + hydrogen peroxide → 2 ferricytochrome c + 2 H2O | mitochondrion | 1.11.1.5 | (CYC7 and CCP1) or (CYC1 and CCP1) | -
ubiquinol:ferricytochrome c reductase | 2 ferricytochrome c [mitochondrion] + 1.266 H+ [mitochondrion] + ubiquinol-6 [mitochondrion] → 2 ferrocytochrome c [mitochondrion] + 2.532 H+ [cytoplasm] + ubiquinone-6 [mitochondrion] | several | 1.10.2.2 | (COB and COR1 and QCR7 and RIP1 and CYC7 and QCR6 and QCR9 and QCR10 and QCR8 and CYT1 and QCR2) or (COB and COR1 and QCR7 and RIP1 and QCR6 and QCR9 and QCR10 and QCR8 and CYC1 and CYT1 and QCR2) | -
ferrocytochrome-c:oxygen oxidoreductase | ferrocytochrome c [mitochondrion] + 1.266 H+ [mitochondrion] + 0.25 oxygen [mitochondrion] → ferricytochrome c [mitochondrion] + 0.633 H+ [cytoplasm] + 0.5 H2O [mitochondrion] | several | 1.9.3.1 | (COX1 and COX2 and COX3 and COX9 and CYC7 and COX4 and COX13 and COX6 and COX5B and COX12 and COX8 and COX7) or (COX1 and COX2 and COX3 and COX9 and CYC7 and COX4 and COX13 and COX6 and COX12 and COX8 and COX7 and COX5A) or (COX1 and COX2 and COX3 and COX9 and COX4 and COX13 and COX6 and COX5B and CYC1 and COX12 and COX8 and COX7) or (COX1 and COX2 and COX3 and COX9 and COX4 and COX13 and COX6 and CYC1 and COX12 and COX8 and COX7 and COX5A) or (COX1 and COX2 and COX3 and COX9 and COX23 and COX20 and COX18 and COX16 and COX11 and COX19) | 21964735
thiosulfate:ferricytochrome-c oxidoreductase | 2 ferricytochrome c [mitochondrion] + 2 thiosulfate [cytoplasm] ⇌ 2 ferrocytochrome c [mitochondrion] + tetrathionate [cytoplasm] | several | 1.8.2.2 | - | -

Genes: ATP8, ATP6, OLI1, ATP1, ATP3, ATP16, ATP5, ATP17, ATP2, ATP7, ATP14, ATP18, ATP4, ATP15, TIM11, ATP20, ATP19, CYC7, CCP1, CYC1, COX1, COX2, COX3, COX9, COX4, COX13, COX6, COX5B, COX12, COX8, COX7, COX5A, COX23, COX20, COX18, COX16, COX11, COX19, COB, COR1, QCR7, RIP1, QCR6, QCR9, QCR10, QCR8, CYT1, QCR2, IPP1, PPA2, NDE2, NDE1, NDI1, VTC4, PPX1, PPN1